Selenocompound metabolism in Exiguobacterium sibiricum (strain DSM 17290 / JCM 13490 / 255-15)
Subsystem of Path2Models BMID000000140514, a genome-scale metabolic model of Exiguobacterium sibiricum (strain DSM 17290 / JCM 13490 / 255-15). It holds 6 reactions and 8 genes.
The model assigns no subsystems; reactions are grouped by the KEGG pathway of their KEGG reaction, so a group may be only a fragment of its pathway. Arrows are two-way because the pipeline did not curate directions.

reaction | equation | compartment | EC | gene rule | PMID
MNXR15372_i: Hydrogen selenide:NADP+ oxidoreductase | 2 H(+) + 3 H2O + 3 NADP(+) + hydrogen selenide <-> 5 H(+) + selenous acid + 3 NADPH | intracellular | 1.8.1.2, 1.8.1.9 | EXIG_RS09305 or EXIG_RS11795 or trxB or EXIG_RS14065 | -
MNXR59708_i: Selenomethionine:tRNAMet ligase (AMP-forming) | diphosphate(3-) + AMP + Sem-tRNA(Met) <-> L-selenomethionine + ATP + tRNA(Met) | intracellular | 6.1.1.10 | metG | -
MNXR57189_i: L-selenocysteine selenide-lyase (L-alanine-forming) | H(+) + L-alanine zwitterion + an oxidized electron acceptor + hydrogen selenide <-> AH2 + L-selenocysteine zwitterion | intracellular | 4.4.1.16 | EXIG_RS11910 | -
MNXR61123_i: Se-methyl-L-selenocysteine methaneselenol-lyase (deaminating; pyruvate-forming) | H2O + Se-methyl-L-selenocysteine zwitterion <-> NH4(+) + pyruvate + methylselenol | intracellular | 4.4.1.16 | EXIG_RS11910 | -
MNXR61128_i: methaneselenol:NADP+ oxidoreductase | 2 H2O + 2 NADP(+) + methylselenol <-> 2 H(+) + Methylselenic acid + 2 NADPH | intracellular | 1.8.1.9 | EXIG_RS09305 or EXIG_RS11795 or trxB or EXIG_RS14065 | -
MNXR15847_i: Selenocystathionine L-homocysteine-lyase (deaminating) | 2 H(+) + NH4(+) + pyruvate + selenohomocysteine <-> 2 H(+) + L-selenocystathionine + H2O | intracellular | 4.4.1.8 | EXIG_RS08915 or EXIG_RS11945 | -

Genes: EXIG_RS09305, EXIG_RS11795, trxB, EXIG_RS14065, metG, EXIG_RS11910, EXIG_RS08915, EXIG_RS11945